A KEGG organism pathway
Organism: Prochlorococcus marinus AS9601 (Prokaryotes > Bacteria > Cyanobacteriota > Prochlorococcus)
Genes are placed on KEGG's reference pathway by orthology. The organism may not use every step.

Reaction sequence 1 (genes listed for only part of it)
(1) Triacylglycerol => 1,2-Diacyl-sn-glycerol. Triacylglycerol + H2O <=> 1,2-Diacyl-sn-glycerol + Fatty acid (R02250, EC 3.1.1.3). Catalysed by triacylglycerol lipase: A9601_06481.
(2) 1,2-Diacyl-sn-glycerol => 1-Acylglycerol. 1,2-Diacyl-sn-glycerol + H2O <=> 1-Acylglycerol + Fatty acid (R02687, EC 3.1.1.3). Catalysed by triacylglycerol lipase: A9601_06481.
(3) 1-Acylglycerol => Glycerol. Reaction R01351. No gene is listed for this step.

Further reactions
  1-Acyl-sn-glycerol 3-phosphate => Phosphatidate. Phosphatidate + CoA <=> 1-Acyl-sn-glycerol 3-phosphate + Acyl-CoA (R02241, EC 2.3.1.51). Catalysed by 1-acyl-sn-glycerol-3-phosphate acyltransferase: A9601_01551.
  UDP-glucose => UDP-6-sulfoquinovose. UDP-glucose + Sulfite <=> UDP-6-sulfoquinovose + H2O (R05775, EC 3.13.1.1). Catalysed by UDP-sulfoquinovose synthase: sqdB (A9601_18741).
  Acyl phosphate + sn-Glycerol 3-phosphate => 1-Acyl-sn-glycerol 3-phosphate. Acyl phosphate + sn-Glycerol 3-phosphate <=> 1-Acyl-sn-glycerol 3-phosphate + Orthophosphate (R12241, EC 2.3.1.275). Catalysed by acyl phosphate:glycerol-3-phosphate acyltransferase: A9601_15271.
  1,2-Diacyl-sn-glycerol => Phosphatidate. ATP + 1,2-Diacyl-sn-glycerol <=> ADP + Phosphatidate (R02240, EC 2.7.1.107). Catalysed by diacylglycerol kinase (ATP): dgkA (A9601_02011).
  1,2-Diacyl-sn-glycerol => 3-D-Glucosyl-1,2-diacylglycerol. UDP-glucose + 1,2-Diacyl-sn-glycerol <=> UDP + 3-D-Glucosyl-1,2-diacylglycerol (R02689, EC 2.4.1.336). Catalysed by 1,2-diacylglycerol 3-beta-glucosyltransferase: A9601_18681.
  3-D-Glucosyl-1,2-diacylglycerol <=> 1,2-Diacyl-3-beta-D-galactosyl-sn-glycerol (R11080, EC 5.1.3.34). Catalysed by monoglucosyldiacylglycerol epimerase: A9601_05331.
  D-Glyceraldehyde <=> D-Glycerate. D-Glyceraldehyde + NAD+ + H2O <=> D-Glycerate + NADH + H+ (R01752, EC 1.2.1.3). Catalysed by aldehyde dehydrogenase (NAD+): A9601_03571.
  D-Glycerate => 3-Phospho-D-glycerate. ATP + D-Glycerate <=> ADP + 3-Phospho-D-glycerate (R01514, EC 2.7.1.31). Catalysed by D-glycerate 3-kinase: A9601_08991.
  Acyl-[acyl-carrier protein] => Acyl phosphate. Acyl-[acyl-carrier protein] + Orthophosphate <=> Acyl phosphate + Acyl-carrier protein (R12240, EC 2.3.1.274). Catalysed by phosphate acyltransferase: plsX (A9601_01521).

The pathway described above: Glycerolipid metabolism - Prochlorococcus marinus AS9601
KEGG pathway pmb00561
Class: Metabolism > Lipid metabolism
